One subsystem of L_delbrueckii_subsp_delbrueckii (behzadk/ParaGEM), a genome-scale metabolic model of an organism or community that the file does not name: 9 reactions and 9 genes.
The model file names no subsystems; reactions are grouped by the subsystem or pathway that their identifiers have in BiGG, VMH, KEGG or MetaCyc, so a group may be only a fragment of its pathway.

1. Alanyl aminopeptidase (cys-gly), EC 3.4.13.18
   Cys-Gly + H2O -> L-Cysteine + Glycine  (cytosol)
   Genes: KRK18339_1 or KRK27498_1

2. Cysteine Desulfhydrase, EC 4.4.1.8
   L-Cysteine + H2O -> Hydrogen sulfide + Ammonium + Pyruvate  (cytosol)
   Genes: KRK27574_1

3. Cysteine desulfurase
   L-Cysteine -> L-Alanine + Sulfur  (cytosol)
   Genes: KRK27530_1

4. Sulfate adenyltransferase, EC 2.7.7.4
   ATP + GTP + H2O + Sulfate -> Adenosine 5'-phosphosulfate + GDP + Phosphate + Diphosphate  (cytosol)
   Genes: KRK19772_1

5. Adenylyl-sulfate kinase, EC 2.7.1.25
   Adenosine 5'-phosphosulfate + ATP -> ADP + H+ + 3'-Phosphoadenylyl sulfate  (cytosol)
   Genes: KRK19353_1

6. Phosphoadenylyl-sulfate reductase (thioredoxin), EC 1.8.4.8
   3'-Phosphoadenylyl sulfate + Reduced thioredoxin -> 2 H+ + Adenosine 3',5'-bisphosphate + Sulfite + Oxidized thioredoxin  (cytosol)
   Genes: KRK27181_1

7. 3',5'-bisphosphate nucleotidase, EC 3.1.3.7
   H2O + Adenosine 3',5'-bisphosphate -> AMP + Phosphate  (cytosol)

8. Serine O-acetyltransferase, EC 2.3.1.30
   Acetyl-CoA + L-Serine <-> O-Acetyl-L-serine + Coenzyme A  (cytosol)
   Genes: KRK27298_1

9. O-acetyl-L-serine sulfhydrylase, EC 2.5.1.47
   O-Acetyl-L-serine + Thiosulfate -> Acetate + S-Sulfo-L-cysteine  (cytosol)
   Genes: KRK27575_1

Genes: KRK19353_1, KRK18339_1, KRK27498_1, KRK27574_1, KRK27530_1, KRK27181_1, KRK19772_1, KRK27298_1, KRK27575_1

Subsystem: Cysteine Metabolism